Phenazine biosynthesis - Peribacillus sp. S4
KEGG pathway pers00405
Organism: Peribacillus sp. S4 (Prokaryotes > Bacteria > Bacilli > Peribacillus)
Derived from the reference map by orthology, which does not show that the pathway is active here.
Only part of this genome's gene assignments is listed here.
Class: Metabolism > Biosynthesis of other secondary metabolites

## Reactions
Chorismate => Anthranilate. Chorismate + L-Glutamine <=> Anthranilate + Pyruvate + L-Glutamate (R00986, EC 4.1.3.27). Catalysed by anthranilate synthase component I: trpE (ACJ9PY_07495).
